Glycolysis / Gluconeogenesis in an organism or community that the file does not name
Subsystem of FNEB6-bin-4_model_KBase_model (celawson87/reverseEcology), a genome-scale metabolic model of an organism or community that the file does not name. It holds 20 reactions and 43 genes.
The model file names no subsystems; reactions are grouped by the subsystem or pathway that their identifiers have in BiGG, VMH, KEGG or MetaCyc, so a group may be only a fragment of its pathway.

- Oxaloacetate + ITP <-> CO2 + Phosphoenolpyruvate + IDP in the cytosol_0. ITP oxaloacetate carboxy lyase adding ITP phosphoenolpyruvate forming (EC 4.1.1.32), encoded by FNEB6-bin-4.genome.CDS.3911.
- ATP + Pyruvate <-> ADP + Phosphoenolpyruvate + H+ in the cytosol_0. ATP pyruvate 2 O phosphotransferase (EC 2.7.1.40), encoded by FNEB6-bin-4.genome.CDS.3889.
- 2-Phospho-D-glycerate <-> H2O + Phosphoenolpyruvate in the cytosol_0. 2 phospho D glycerate hydro lyase phosphoenolpyruvate forming (EC 4.2.1.11), encoded by ((FNEB6-bin-4.genome.CDS.4770)) or ((FNEB6-bin-4.genome.CDS.3802)).
- Oxaloacetate + GTP -> CO2 + GDP + Phosphoenolpyruvate in the cytosol_0. GTP oxaloacetate carboxy lyase adding GTPphosphoenolpyruvate forming (EC 4.1.1.32), encoded by ((FNEB6-bin-4.genome.CDS.4211)) or ((FNEB6-bin-4.genome.CDS.3911)).
- NAD + L-Lactate <-> NADH + Pyruvate + H+ in the cytosol_0. (S)-Lactate:NAD+ oxidoreductase (EC 1.1.1.27), encoded by ((FNEB6-bin-4.genome.CDS.4273 or FNEB6-bin-4.genome.CDS.4543)) or ((FNEB6-bin-4.genome.CDS.4273 or FNEB6-bin-4.genome.CDS.4543)).
- Pyruvate + TPP + H+ -> CO2 + 2-Hydroxyethyl-ThPP in the cytosol_0. pyruvate thiamin diphosphate acetaldehydetransferase decarboxylating (EC 1.2.4.1, 2.2.1.6, 4.1.1.1), encoded by ((FNEB6-bin-4.genome.CDS.4799) and (FNEB6-bin-4.genome.CDS.4800)) or ((FNEB6-bin-4.genome.CDS.4079)) or ((FNEB6-bin-4.genome.CDS.2929) and (FNEB6-bin-4.genome.CDS.2928)).
- Lipoamide + 2-Hydroxyethyl-ThPP <-> TPP + S-Acetyldihydrolipoamide in the cytosol_0. 2-(alpha-Hydroxyethyl)thiamine diphosphate:lipoamide (EC 1.2.4.1), encoded by ((FNEB6-bin-4.genome.CDS.4079)) or ((FNEB6-bin-4.genome.CDS.2928) and (FNEB6-bin-4.genome.CDS.2929)).
- Acetyl-CoA + Dihydrolipoamide <-> CoA + S-Acetyldihydrolipoamide in the cytosol_0. acetyl-CoA:enzyme N6-(dihydrolipoyl)lysine S-acetyltransferase (EC 2.3.1.12), encoded by FNEB6-bin-4.genome.CDS.3348 or FNEB6-bin-4.genome.CDS.2930 or FNEB6-bin-4.genome.CDS.2737.
- 2-Phospho-D-glycerate <-> 3-Phosphoglycerate in the cytosol_0. 2-Phospho-D-glycerate 2,3-phosphomutase (EC 5.4.2.1, 5.4.2.11, 5.4.2.12), encoded by FNEB6-bin-4.genome.CDS.5212 or FNEB6-bin-4.genome.CDS.3303.
- ATP + 3-Phosphoglycerate <-> ADP + 1,3-Bisphospho-D-glycerate in the cytosol_0. ATP:3-phospho-D-glycerate 1-phosphotransferase (EC 2.7.2.3), encoded by FNEB6-bin-4.genome.CDS.5181.
- NAD + Phosphate + Glyceraldehyde3-phosphate <-> NADH + H+ + 1,3-Bisphospho-D-glycerate in the cytosol_0. D-Glyceraldehyde-3-phosphate:NAD+ oxidoreductase(phosphorylating) (EC 1.2.1.12, 1.2.1.59), encoded by FNEB6-bin-4.genome.CDS.5180.
- H+ + 1,3-Bisphospho-D-glycerate <-> DPG in the cytosol_0. 3 phospho D glycerate 1 2 phosphomutase (EC 5.4.2.1, 5.4.2.4), encoded by FNEB6-bin-4.genome.CDS.4858 or FNEB6-bin-4.genome.CDS.4929.
- NADPH + H+ + 1,3-Bisphospho-D-glycerate -> NADP + Phosphate + Glyceraldehyde3-phosphate in the cytosol_0. D-Glyceraldehyde-3-phosphate:NADP+ oxidoreductase(phosphorylating) (EC 1.2.1.13, 1.2.1.59), encoded by FNEB6-bin-4.genome.CDS.4264 or FNEB6-bin-4.genome.CDS.3617.
- Glyceraldehyde3-phosphate <-> Glycerone-phosphate in the cytosol_0. D glyceraldehyde 3 phosphate aldose ketose isomerase (EC 5.3.1.1), encoded by ((FNEB6-bin-4.genome.CDS.4721)) or ((FNEB6-bin-4.genome.CDS.5182 or FNEB6-bin-4.genome.CDS.2727)).
- NAD + Ethanol <-> NADH + H+ + Acetaldehyde in the cytosol_0. Ethanol:NAD+ oxidoreductase (EC 1.1.1.1, 1.1.1.71), encoded by ((FNEB6-bin-4.genome.CDS.4520 or FNEB6-bin-4.genome.CDS.4827 or FNEB6-bin-4.genome.CDS.4570 or FNEB6-bin-4.genome.CDS.4531)) or ((FNEB6-bin-4.genome.CDS.4520 or FNEB6-bin-4.genome.CDS.4827 or FNEB6-bin-4.genome.CDS.4570 or FNEB6-bin-4.genome.CDS.4531)).
- H2O + NAD + Acetaldehyde -> NADH + Acetate + 2 H+ in the cytosol_0. Acetaldehyde:NAD+ oxidoreductase (EC 1.2.1.3, 1.2.1.5), encoded by FNEB6-bin-4.genome.CDS.4089 or FNEB6-bin-4.genome.CDS.4566 or FNEB6-bin-4.genome.CDS.3857 or FNEB6-bin-4.genome.CDS.4132 or FNEB6-bin-4.genome.CDS.4571 or FNEB6-bin-4.genome.CDS.4559 or FNEB6-bin-4.genome.CDS.4659 or FNEB6-bin-4.genome.CDS.4131.
- ATP + CoA + Acetate <-> PPi + AMP + Acetyl-CoA + H+ in the cytosol_0. Acetate:CoA ligase (AMP-forming) (EC 6.2.1.1), encoded by FNEB6-bin-4.genome.CDS.3712 or FNEB6-bin-4.genome.CDS.4964 or FNEB6-bin-4.genome.CDS.3094.
- Glucose-1-phosphate <-> D-glucose-6-phosphate in the cytosol_0. alpha-D-Glucose 1-phosphate 1,6-phosphomutase (EC 5.4.2.2, 5.4.2.5), encoded by FNEB6-bin-4.genome.CDS.2754.
- D-glucose-6-phosphate <-> beta-D-Glucose 6-phosphate in the cytosol_0. alpha-D-Glucose 6-phosphate ketol-isomerase (EC 5.1.3.15, 5.3.1.9), encoded by FNEB6-bin-4.genome.CDS.5188.
- beta-D-Glucose 6-phosphate <-> D-fructose-6-phosphate in the cytosol_0. beta-D-Glucose 6-phosphate ketol-isomerase (EC 5.3.1.9), encoded by FNEB6-bin-4.genome.CDS.5188.